biotin biosynthesis from 8-amino-7-oxononanoate I in an organism or community that the file does not name
Subsystem of C_beijerinckii_13821 (DriesClose/Validation-PaRMMoSaHN), a genome-scale metabolic model of an organism or community that the file does not name. It holds 3 reactions and 4 genes.

1. S-Adenosyl-L-methionine:8-amino-7-oxononanoate aminotransferase (rxn02312_c0), EC 2.6.1.62
   S-Adenosyl-L-methionine + 8-Amino-7-oxononanoate <-> 7-8-Diaminononanoate + S-Adenosyl-4-methylthio-2-oxobutanoate  (cytosol)
   Genes: EGBHEG_00955 or EGBHEG_08760 or EGBHEG_09505

2. 7,8-Diaminononanoate:carbon-dioxide cyclo-ligase (rxn02277_c0), EC 6.3.3.3
   CO2 + ATP + 7-8-Diaminononanoate -> Phosphate + 3 H+ + ADP + Dethiobiotin  (cytosol)

3. Dethiobiotin:sulfur sulfurtransferase (rxn05927_c0), EC 2.8.1.6
   2 S-Adenosyl-L-methionine + Dethiobiotin + 2 Reducedferredoxin + S -> 2 L-Methionine + BIOT + 2 Oxidizedferredoxin + 2 5'-Deoxyadenosine  (cytosol)
   Genes: EGBHEG_00825